Terpenoid backbone biosynthesis in Limosilactobacillus frumenti DSM 13145
Subsystem of Lactobacillus frumenti DSM 13145 (Tjmoutinho/Lactobacillus), a genome-scale metabolic model of Limosilactobacillus frumenti DSM 13145. It holds 9 reactions and 8 genes.
The model file names no subsystems; reactions are grouped by the subsystem or pathway that their identifiers have in BiGG, VMH, KEGG or MetaCyc, so a group may be only a fragment of its pathway.

1. ATP:(R)-mevalonate 5-phosphotransferase, EC 2.7.1.36
   ATP + Mevalonic acid <-> ADP + H+ + 5-phosphomevalonate  (cytosol)
   Genes: 1423746_._3_._peg_._979 or 1423746_._3_._peg_._1491

2. ATP:(R)-5-phosphomevalonate phosphotransferase, EC 2.7.4.2
   ATP + H+ + 5-phosphomevalonate <-> ADP + 5-diphosphomevalonate  (cytosol)
   Genes: 1423746_._3_._peg_._981

3. ATP:(R)-5-diphosphomevalonate carboxy-lyase (adding ATP; isopentenyl-diphosphate-forming), EC 4.1.1.33
   ATP + 5-diphosphomevalonate -> ADP + Phosphate + CO2 + Isopentenyldiphosphate  (cytosol)
   Genes: 1423746_._3_._peg_._980

4. Isopentenyl-diphosphate delta3-delta2-isomerase, EC 5.3.3.2
   Isopentenyldiphosphate <-> DMAPP  (cytosol)
   Genes: 1423746_._3_._peg_._982

5. Dimethylallyl-diphosphate:isopentenyl-diphosphate, EC 2.5.1.1
   Isopentenyldiphosphate + DMAPP -> PPi + H+ + Geranyldiphosphate  (cytosol)
   Genes: 1423746_._3_._peg_._1066

6. Geranyl-diphosphate:isopentenyl-diphosphate geranyltrans-transferase, EC 2.5.1.10
   Isopentenyldiphosphate + Geranyldiphosphate -> PPi + H+ + Farnesyldiphosphate  (cytosol)
   Genes: 1423746_._3_._peg_._1066 or 1423746_._3_._peg_._1066

7. Undecaprenyl diphosphate synthase, EC 2.5.1.31
   8 Isopentenyldiphosphate + Farnesyldiphosphate <-> 8 PPi + 8 H+ + Bactoprenyl diphosphate  (cytosol)
   Genes: 1423746_._3_._peg_._745

8. (2E,6E)-farnesyl-diphosphate:isopentenyl-diphosphate farnesyltranstransferase (adding 3 isopentenyl units), EC 2.5.1.83
   3 Isopentenyldiphosphate + Farnesyldiphosphate -> 3 PPi + 3 H+ + all-trans-Hexaprenyl diphosphate  (cytosol)

9. (R)-Mevalonate:NAD+ oxidoreductase (CoA-acetylating), EC 1.1.1.88
   2 NAD + CoA + Mevalonic acid <-> 2 NADH + 2 H+ + HMG-CoA  (cytosol)
   Genes: 1423746_._3_._peg_._1527

Genes: 1423746_._3_._peg_._982, 1423746_._3_._peg_._980, 1423746_._3_._peg_._979, 1423746_._3_._peg_._1491, 1423746_._3_._peg_._1527, 1423746_._3_._peg_._1066, 1423746_._3_._peg_._981, 1423746_._3_._peg_._745